peptidoglycan biosynthesis II (staphylococci) in Lachnospiraceae bacterium 1 4 56FAA
Subsystem of Generated by homology with MetaCyc database (JunGeng/Microbiota-D3), a genome-scale metabolic model of Lachnospiraceae bacterium 1 4 56FAA. It holds 4 reactions and 5 genes.

1. UDP-N-acetylmuramoyl-L-alanyl-D-glutamyl-meso-2,6-diaminopimelyl-D-alanyl-D-alanine:di-trans,poly-cis-undecaprenyl phosphate phospho-N-acetylmuramoyl-pentapeptide-transferase, EC 2.7.8.13
   UDP-N-acetyl-alpha-D-muramoyl-L-alanyl-gamma-D-glutamyl-L-lysyl-D-alanyl-D-alanine + di-trans,octa-cis-undecaprenyl phosphate <=> undecaprenyl-diphospho-N-acetylmuramoyl-L-alanyl-gamma-D-glutamyl-L-lysyl- D-alanyl-D-alanine + UMP  (system)
   Genes: WP_009268375.1
   Rhea 21923; KEGG R05629

2. UDP-N-acetylglucosamine--N-acetylmuramyl-(pentapeptide) pyrophosphoryl-undecaprenol N-acetylglucosamine transferase, EC 2.4.1.227
   undecaprenyl-diphospho-N-acetylmuramoyl-L-alanyl-gamma-D-glutamyl-L-lysyl- D-alanyl-D-alanine + UDP-N-acetyl-alpha-D-glucosamine => ditrans,octacis-undecaprenyldiphospho-N-acetyl-(N-acetyl-beta-D-glucosaminyl)muramoyl-L-alanyl-gamma-D-glutamyl-L-lysyl-D-alanyl-D-alanine + H+ + UDP  (system)
   Genes: WP_009267032.1
   Rhea 23193; KEGG R05662

3. peptidoglycan glycosyltransferase, EC 2.4.1.129
   2 ditrans,octacis-undecaprenyldiphospho-N-acetyl-(N-acetylglucosaminyl)muramoyl-L-alanyl-gamma-D-isoglutaminyl-L-lysyl-(glycyl)5-D-alanyl-D-alanine => a peptidoglycan dimer (S. aureus) + H+ + di-trans,octa-cis-undecaprenyl diphosphate  (system)
   Genes: WP_009267791.1

4. peptidoglycan DD transpeptidase, EC 3.4.16.4
   2 a peptidoglycan dimer (S. aureus) => a peptidoglycan with D,D cross-link (S. aureus) + D-alanine  (system)
   Genes: WP_009268953.1 or WP_044954512.1

Genes: WP_009267032.1, WP_009268375.1, WP_009267791.1, WP_009268953.1, WP_044954512.1